De Novo Triacylglycerol Biosynthesis TG(i-22:0/12:0/16:0) (SMP0111490, PW112533)

Organism: Bos taurus
Category: Metabolic

Description:
A triglyceride (TG, triacylglycerol, TAG, or triacylglyceride) is an ester derived from glycerol and three fatty acids. Triglycerides are the main constituents of body fat in humans and other animals, as well as vegetable fat. They are also present in the blood to enable the bidirectional transference of adipose fat and blood glucose from the liver, and are a major component of human skin oils (Wikipedia). De novo biosynthesis of triglycerides is also known as the phosphatidic acid pathway, and it is mainly associated with the liver and adipose tissue. All membrane-localized enzymes are coloured dark green in the image. First, dihydroxyacetone phosphate (or glycerone phosphate) from glycolysis is used by the cytosolic enzyme glycerol-3-phosphate dehydrogenase [NAD(+)] to synthesize sn-glycerol 3-phosphate. Second, the mitochondrial outer membrane enzyme glycerol-3-phosphate acyltransferase esterifies an acyl-group to the sn-1 position of sn-glycerol 3-phosphate to form 1-acyl-sn-glycerol 3-phosphate (lysophosphatidic acid or LPA). The next three steps are localized to the endoplasmic reticulum membrane. The enzyme 1-acyl-sn-glycerol-3-phosphate acyltransferase converts LPA into phosphatidic acid (1,2-diacyl-sn-glycerol 3-phosphate) by esterifying an acyl-group to the sn-2 position of the glycerol backbone. Next, magnesium-dependent phosphatidate phosphatase catalyzes the conversion of phosphatidic acid into diacylglycerol. Last, the enzyme diacylglycerol O-acyltransferase synthesizes triacylglycerol from diacylglycerol and a fatty acyl-CoA.

Proteins:
Glycerol-3-phosphate dehydrogenase [NAD(+)], cytoplasmic (GPD1, Q5EA88); Dihydroxyacetone phosphate acyltransferase (GNPAT, A4IF87); Lipin 1 (LPIN1, E1BPE8); Diacylglycerol O-acyltransferase 1 (DGAT1, Q8MK44); 1-acyl-sn-glycerol-3-phosphate acyltransferase alpha (AGPAT1, Q95JH2)

Metabolites:
Coenzyme A; DG(i-22:0/12:0/0:0); Dihydroxyacetone phosphate; Glycerol 3-phosphate; Hydrogen Ion; Isodocosanoyl-CoA; LPA(i-22:0/0:0); Lauroyl-CoA; NAD; NADH; PA(i-22:0/12:0); Palmityl-CoA; Phosphate; TG(i-22:0/12:0/16:0); Water

Reactions and transport:
1. NADH + Dihydroxyacetone phosphate + Hydrogen Ion => NAD + Glycerol 3-phosphate; catalysed by Glycerol-3-phosphate dehydrogenase [NAD(+)], cytoplasmic (GPD1)
2. Isodocosanoyl-CoA + Glycerol 3-phosphate => Coenzyme A + LPA(i-22:0/0:0); catalysed by Dihydroxyacetone phosphate acyltransferase (GNPAT)
3. Transport: LPA(i-22:0/0:0) [Mitochondrial Outer Membrane] => LPA(i-22:0/0:0) [Endoplasmic Reticulum Membrane]
4. LPA(i-22:0/0:0) + Lauroyl-CoA => Coenzyme A + PA(i-22:0/12:0); catalysed by 1-acyl-sn-glycerol-3-phosphate acyltransferase alpha (AGPAT1)
5. Water + PA(i-22:0/12:0) => DG(i-22:0/12:0/0:0) + Phosphate; catalysed by Lipin 1 (LPIN1)
6. Palmityl-CoA + DG(i-22:0/12:0/0:0) => Coenzyme A + TG(i-22:0/12:0/16:0); catalysed by Diacylglycerol O-acyltransferase 1 (DGAT1)

Linked pathways:
Glycolysis via Dihydroxyacetone phosphate